One subsystem of AGORA2 Streptococcus mutans SM1, a genome-scale metabolic model of Streptococcus mutans SM1, version 2.01: 15 reactions and 15 genes.

reaction | equation | compartment | EC | gene rule | PMID
5-Hydroxy-L-Tryptophan Decarboxy-Lyase | 5-hydroxy-L-tryptophan + H+ -> CO2 + Serotonin | cytosol | 4.1.1.28 | SMU98_RS08570 or WP_002275040.1 | -
5-Hydroxykynurenamine Decarboxy-Lyase | 5-hydroxykynurenine + H+ -> 5-Hydroxykynurenamine + CO2 | cytosol | 4.1.1.28 | WP_002275040.1 or SMU98_RS08570 | -
Acetyl Coenzyme A C-Acetyltransferase | 2 Acetyl-CoA <-> Acetoacetyl-CoA + CoA | cytosol | 2.3.1.9 | - | -
anthranilate synthase | chorismate + L-glutamine -> anthranilate + L-glutamate + H+ + Pyruvate | cytosol | 4.1.3.27 | 857108.3.366_1.peg | -
anthranilate phosphoribosyltransferase | anthranilate + 5-Phospho-alpha-D-ribose 1-diphosphate -> Diphosphate + N-(5-Phospho-D-ribosyl)anthranilate | cytosol | 2.4.2.18 | 857108.3.364_5.peg | -
phosphoribosylanthranilate isomerase | N-(5-Phospho-D-ribosyl)anthranilate <-> 1-(2-Carboxyphenylamino)-1-deoxy-D-ribulose 5-phosphate | cytosol | 5.3.1.24 | 857108.3.362_6.peg | -
indole-3-glycerol-phosphate synthase | 1-(2-Carboxyphenylamino)-1-deoxy-D-ribulose 5-phosphate + H+ -> C-(3-Indolyl)-glycerol 3-phosphate + CO2 + H2O | cytosol | 4.1.1.48 | 857108.3.363_9.peg | -
tryptophan synthase (indoleglycerol phosphate) | C-(3-Indolyl)-glycerol 3-phosphate + L-serine -> Glyceraldehyde 3-phosphate + H2O + L-tryptophan | cytosol | 4.2.1.20 | 857108.3.360_10.peg or 857108.3.361_11.peg | -
(1S,2R)-1-C-(indol-3-yl)glycerol 3-phosphate | C-(3-Indolyl)-glycerol 3-phosphate <-> Glyceraldehyde 3-phosphate + Indole | cytosol | 4.2.1.20 | SMU98_RS07790 and SMU98_RS07795 | -
tryptophan synthase (indole) | Indole + L-serine -> H2O + L-tryptophan | cytosol | 4.2.1.122, 4.2.1.20 | SMU98_RS07790 and SMU98_RS07795 | -
L-Tryptophan Decarboxy-Lyase | H+ + L-tryptophan -> CO2 + Tryptamine | cytosol | 4.1.1.28 | SMU98_RS08570 or WP_002275040.1 | -
anthranilate synthase 2 | chorismate + Ammonium -> anthranilate + H2O + H+ + Pyruvate | cytosol | 4.1.3.27 | SMU98_RS07765 and SMU98_RS07770 | -
5-(2-Formylethyl)-4,6-dihydroxypicolinate: NADP+ Oxidoreductase | 5-(beta-Formylethyl)-4,6-dihydroxypicolinate + H2O + NADP+ <-> 5-(beta-Carboxyethyl)-4,6-dihydroxypicolinate + 2 H+ + NADPH | cytosol | - | WP_002264294.1 or SMU98_RS05610 | -
5-(2-Formylethyl)-4,6-dihydroxypicolinate: NAD+ Oxidoreductase | 5-(beta-Formylethyl)-4,6-dihydroxypicolinate + H2O + NAD+ <-> 5-(beta-Carboxyethyl)-4,6-dihydroxypicolinate + 2 H+ + NADH | cytosol | - | SMU98_RS05610 or WP_002264294.1 | -
3-Hydroxy-L-glutamate 1-carboxy-lyase | 3-Hydroxy-L-glutamate + H+ <-> 4-Amino-3-hydroxybutanoate + CO2 | cytosol | - | SMU98_RS04545 | -

Genes: SMU98_RS08570, WP_002275040.1, 857108.3.364_5.peg, 857108.3.366_1.peg, SMU98_RS07765, SMU98_RS07770, WP_002264294.1, SMU98_RS05610, SMU98_RS04545, 857108.3.363_9.peg, 857108.3.362_6.peg, 857108.3.360_10.peg, 857108.3.361_11.peg, SMU98_RS07790, SMU98_RS07795

Subsystem: Tryptophan metabolism